# Galactose metabolism - Brucella abortus bv. 2 86/8/59
KEGG pathway babo00052
Organism: Brucella abortus bv. 2 86/8/59 (Prokaryotes > Bacteria > Alphaproteobacteria > Brucella)
The steps and any description are KEGG's general ones. This genome's genes are matched to them by orthology.
Class: Metabolism > Carbohydrate metabolism

Galactose degradation, Leloir pathway, galactose => alpha-D-glucose-1P (module M00632, partly present)
Step 1: D-Galactose <=> alpha-D-Galactose (R10619, EC 5.1.3.3). Catalysed by aldose 1-epimerase: galm (DK55_870).
Step 2: alpha-D-Galactose => alpha-D-Galactose 1-phosphate. Reaction R01092. No gene is listed for this step.
Step 3: alpha-D-Galactose 1-phosphate + UDP-glucose <=> UDP-alpha-D-galactose + D-Glucose 1-phosphate. Reaction R00955. No gene is listed for this step.
Step 4: UDP-alpha-D-galactose <=> UDP-glucose. UDP-glucose <=> UDP-alpha-D-galactose (R00291, EC 5.1.3.2). Catalysed by UDP-glucose 4-epimerase: galE (DK55_1071).

Further reactions
  2-Dehydro-3-deoxy-D-galactonate => 2-Dehydro-3-deoxy-6-phospho-D-galactonate. ATP + 2-Dehydro-3-deoxy-D-galactonate <=> ADP + 2-Dehydro-3-deoxy-6-phospho-D-galactonate (R03387, EC 2.7.1.58). Catalysed by 2-dehydro-3-deoxygalactonokinase: DK55_2287.
  2-Dehydro-3-deoxy-6-phospho-D-galactonate => D-Glyceraldehyde 3-phosphate. 2-Dehydro-3-deoxy-6-phospho-D-galactonate <=> Pyruvate + D-Glyceraldehyde 3-phosphate (R01064, EC 4.1.2.21). Catalysed by 2-dehydro-3-deoxyphosphogalactonate aldolase: DK55_2288.
  D-Galactose => D-Galactono-1,4-lactone. D-Galactose + NAD+ <=> D-Galactono-1,4-lactone + NADH + H+ (R01094, EC 1.1.1.48). Catalysed by D-galactose 1-dehydrogenase: DK55_2285.
  D-Galactose => D-Galactono-1,4-lactone. D-Galactose + NADP+ <=> D-Galactono-1,4-lactone + NADPH + H+ (R01097, EC 1.1.1.48). Catalysed by D-galactose 1-dehydrogenase: DK55_2285.
  alpha-D-Glucose <=> alpha-D-Glucose 6-phosphate. ATP + alpha-D-Glucose <=> ADP + alpha-D-Glucose 6-phosphate (R01786, EC 2.7.1.2). Catalysed by glucokinase: glk (DK55_2951).
  D-Glucose 1-phosphate <=> UDP-glucose. UTP + D-Glucose 1-phosphate <=> Diphosphate + UDP-glucose (R00289, EC 2.7.7.9). Catalysed by UTP--glucose-1-phosphate uridylyltransferase: galU (DK55_3175).
  D-Glucose 1-phosphate <=> alpha-D-Glucose 6-phosphate (R00959, EC 5.4.2.2). Catalysed by phosphoglucomutase: pgm (DK55_77).
